IAI1 (AuReMe/MeneVal): glycine betaine degradation I
Organism: an organism or community that the file does not name
4 reactions and 4 genes.

1. serine hydroxymethyltransferase (GLYOHMETRANS-RXN)
   L-serine + a tetrahydrofolate <=> a 5,10-methylenetetrahydrofolate + glycine + H2O  (cytosol)
   Genes: ECIAI1_2604

2. L-serine deaminase II (RXN-15125)
   L-serine => H2O + 2-aminoprop-2-enoate  (cytosol)
   Genes: (ECIAI1_2907) or (ECIAI1_1883) or (ECIAI1_3261)

3. RXN-15124
   2-aminoprop-2-enoate => 2-iminopropanoate  (cytosol)

4. RXN-15127
   2-iminopropanoate + H2O => pyruvate + ammonium  (cytosol)

Genes: ECIAI1_2604, ECIAI1_2907, ECIAI1_1883, ECIAI1_3261